mbry_drift_model_from_modelseed (xinlia/BuildGEM): Nicotinate and nicotinamide metabolism
Organism: Methylocystis bryophila
14 reactions and 16 genes.
The model file names no subsystems; reactions are grouped by the subsystem or pathway that their identifiers have in BiGG, VMH, KEGG or MetaCyc, so a group may be only a fragment of its pathway.

reaction | equation | compartment | EC | gene rule | PMID
rxn01670_c0: Nicotinamide ribonucleotide phosphohydrolase | H2O + Nicotinamide ribonucleotide => Phosphate + N-Ribosylnicotinamide | cytosol | 3.1.3.5 | BDV39084.1 or BDV39599.1 | -
rxn01669_c0: Nicotinamide-D-ribonucleotide amidohydrolase | H2O + Nicotinamide ribonucleotide <=> NH3 + Nicotinate ribonucleotide | cytosol | 3.5.1.42 | BDV39228.1 | -
rxn02400_c0: Nicotinate D-ribonucleotide phosphohydrolase | H2O + Nicotinate ribonucleotide => Phosphate + Nicotinate D-ribonucleoside | cytosol | 3.1.3.5 | BDV39084.1 or BDV39599.1 or BDV36775.1 or BDV38051.1 | -
rxn02155_c0: ATP:nicotinamide-nucleotide adenylyltransferase | ATP + Nicotinate ribonucleotide <=> PPi + Deamido-NAD | cytosol | 2.7.7.1, 2.7.7.18 | BDV40264.1 | -
rxn00138_c0: deamido-NAD+:ammonia ligase (AMP-forming) | ATP + NH3 + Deamido-NAD => NAD + PPi + AMP + 2 H+ | cytosol | 6.3.1.5, 6.3.5.1 | BDV39813.1 | -
rxn01265_c0: Nicotinate D-ribonucleotide:diphosphate phosphoribosyltransferase | PPi + Nicotinate ribonucleotide <=> PRPP + Niacin | cytosol | 2.4.2.11 | BDV40587.1 | -
rxn02402_c0: Nicotinate-nucleotide:pyrophosphate phosphoribosyltransferase (carboxylating) | H+ + PRPP + Quinolinate => CO2 + PPi + Nicotinate ribonucleotide | cytosol | 2.4.2.19 | BDV38975.1 | -
rxn08981_c0: nicotinic acid mononucleotide pyrophosphorylase | H2O + ATP + PRPP + Niacin => ADP + Phosphate + PPi + H+ + Nicotinate ribonucleotide | cytosol | 2.4.2.11, 6.3.4.21 | BDV40587.1 | -
rxn00938_c0: Nicotinamide amidohydrolase | H2O + Nicotinamide => NH3 + Niacin | cytosol | 3.5.1.19, 3.5.1.4 | BDV40589.1 | -
rxn00105_c0: ATP:nicotinamide-nucleotide adenylyltransferase | ATP + Nicotinamide ribonucleotide => NAD + PPi | cytosol | 2.7.7.1, 2.7.7.18 | BDV40264.1 | -
rxn00083_c0: NADPH:NAD+ oxidoreductase (B-specific) | NAD + NADPH <=> NADH + NADP | cytosol | 1.6.1.1, 1.6.1.2, 1.6.1.3 | BDV38779.1 or BDV38777.1 or BDV38778.1 | -
rxn00077_c0: ATP:NAD+ 2'-phosphotransferase | ATP + NAD => NADP + ADP + H+ | cytosol | 2.7.1.23 | BDV40159.1 | -
rxn00338_c0: L-aspartate:oxygen oxidoreductase | O2 + L-Aspartate => H2O2 + H+ + Iminoaspartate | cytosol | 1.4.3.16 | BDV38976.1 | -
rxn02988_c0: glycerone phosphate:iminosuccinate alkyltransferase (cyclizing) | Glycerone-phosphate + Iminoaspartate => 2 H2O + Phosphate + Quinolinate | cytosol | 2.5.1.72 | BDV38978.1 | -